One subsystem of Lreu_LTH2584 (Lactobacillus_reuteri_MM41A_GEM), a genome-scale metabolic model of Limosilactobacillus reuteri: 3 reactions and 5 genes.
The model file names no subsystems; reactions are grouped by the subsystem or pathway that their identifiers have in BiGG, VMH, KEGG or MetaCyc, so a group may be only a fragment of its pathway.

1. Adenylate kinase (Inorganic triphosphate), EC 2.7.4.3
   AMP + Inorganic triphosphate ⇌ ADP + Diphosphate  (cytosol)
   Genes: LR3_RS04625

2. CTP synthase  NH3, EC 6.3.4.2
   ATP + Ammonium + UTP → ADP + CTP + 2 H+ + Phosphate  (cytosol)
   Genes: LR3_RS01870 or LR3_RS04780

3. Dihydoorotic acid dehydrogenase NAD
   (S)-Dihydroorotate + Nicotinamide adenine dinucleotide → H+ + Nicotinamide adenine dinucleotide - reduced + Orotate  (cytosol)
   Genes: LLMG_RS05610_missing and LR3_RS00790 Closed in the default model.

Genes: LR3_RS04625, LR3_RS01870, LR3_RS04780, LLMG_RS05610_missing, LR3_RS00790

Subsystem: Nucleotide Metabolism